Sulfur metabolism in Methylomonas methanica (strain MC09)
Subsystem of Path2Models BMID000000141724, a genome-scale metabolic model of Methylomonas methanica (strain MC09). It holds 14 reactions and 25 genes.
The model assigns no subsystems; reactions are grouped by the KEGG pathway of their KEGG reaction, so a group may be only a fragment of its pathway. Arrows are two-way because the pipeline did not curate directions.

1. O3-acetyl-L-serine:hydrogen-sulfide 2-amino-2-carboxyethyltransferase, EC 2.5.1.47, 2.5.1.49, 2.5.1.65, 4.2.99.8
   acetate + L-cysteine zwitterion ⇌ O-acetyl-L-serine zwitterion + hydrogen sulfide  (intracellular)
   Genes: Metme_2383 or Metme_2788 or MetaCyc_GH4A_2407_MONOMER or MetaCyc_GH4A_2813_MONOMER

2. acetyl-CoA:L-serine O-acetyltransferase, EC 2.3.1.30
   CoA + O-acetyl-L-serine zwitterion ⇌ acetyl-CoA(4-) + L-serine  (intracellular)
   Genes: Metme_3106 or Metme_3918 or MetaCyc_GH4A_3130_MONOMER or MetaCyc_GH4A_3960_MONOMER

3. O4-succinyl-L-homoserine:hydrogen sulfide S-(3-amino-3-carboxypropyl)transferase, EC 2.5.1.-, 2.5.1.48, 4.2.99.9
   O-succinyl-L-homoserinate(1-) + hydrogen sulfide ⇌ homocysteine zwitterion + succinate(2-)  (intracellular)
   Genes: Metme_0612 or MetaCyc_GH4A_620_MONOMER

4. hydrogen-sulfide:NADP+ oxidoreductase, EC 1.8.1.2, 1.8.2.2
   3 H2O + 3 NADP(+) + hydrogen sulfide ⇌ 3 H(+) + 3 NADPH + HSO(3)(-)  (intracellular)
   Genes: Metme_0277 or Metme_1629 or MetaCyc_GH4A_1650_MONOMER

5. adenosine 3',5'-bisphosphate,sulfite:oxidized-thioredoxin oxidoreductase (3'-phosphoadenosine-5'-phosphosulfate -forming), EC 1.8.4.8
   H(+) + thioredoxin disulfide + adenosine 3',5'-bisphosphate + HSO(3)(-) ⇌ thioredoxin + 3'-phosphoadenosine-5'-phosphosulfate  (intracellular)
   Genes: Metme_3187 or MetaCyc_GH4A_211_MONOMER

6. ATP:adenylylsulfate 3'-phosphotransferase, EC 2.7.1.25
   H(+) + 3'-phosphoadenosine-5'-phosphosulfate + ADP ⇌ adenosine 5'-phosphosulfate + ATP  (intracellular)
   Genes: Metme_0519 or Metme_1178 or Metme_3909 or MetaCyc_GH4A_1200_MONOMER or MetaCyc_GH4A_3951_MONOMER

7. ATP:sulfate adenylyltransferase, EC 2.7.7.4
   H(+) + ATP + sulfate ⇌ diphosphate(3-) + adenosine 5'-phosphosulfate  (intracellular)
   Genes: Metme_0519 or Metme_0520 or MetaCyc_GH4A_527_MONOMER or MetaCyc_GH4A_528_MONOMER

8. 3'-Phospho-5'-adenylyl sulfate 3'-phosphohydrolase, EC 3.1.3.7
   H2O + 3'-phosphoadenosine-5'-phosphosulfate ⇌ adenosine 5'-phosphosulfate + phosphate  (intracellular)
   Genes: Metme_0519 or Metme_1178 or Metme_3909

9. ADP:sulfate adenylyltransferase, EC 2.7.7.5
   H(+) + sulfate + ADP ⇌ adenosine 5'-phosphosulfate + phosphate  (intracellular)
   Genes: Metme_0519 or Metme_0520

10. Adenylylsulfate sulfohydrolase, EC 3.6.2.1
   H2O + adenosine 5'-phosphosulfate ⇌ 2 H(+) + AMP + sulfate  (intracellular)
   Genes: Metme_0519 or Metme_0520

11. AMP,sulfite:glutathione-disulfide oxidoreductase (adenosine-5'-phosphosulfate-forming), EC 1.8.4.9
   H(+) + AMP + glutathione disulfide(2-) + HSO(3)(-) ⇌ adenosine 5'-phosphosulfate + 2 glutathione  (intracellular)
   Genes: MetaCyc_GH4A_3211_MONOMER

12. Hydrogen-sulfide:ferredoxin oxidoreductase, EC 1.8.7.1
   8 H(+) + 3 reduced ferredoxin + HSO(3)(-) ⇌ 3 oxidized ferredoxin + 3 H2O + hydrogen sulfide  (intracellular)
   Genes: Metme_0277 or Metme_1629

13. hydrogen-sulfide:acceptor oxidoreductase, EC 1.8.99.1
   3 H2O + hydrogen sulfide + an oxidized electron acceptor ⇌ 6 H(+) + AH2 + HSO(3)(-)  (intracellular)
   Genes: Metme_0277 or Metme_1629

14. Succinyl-CoA:L-homoserine O-succinyltransferase, EC 2.3.1.46
   CoA + O-succinyl-L-homoserinate(1-) ⇌ L-homoserine zwitterion + succinyl-CoA(5-)  (intracellular)
   Genes: Metme_0886